Achromobacter xylosoxidans GCA_001813885.1 (cristalzucsd/Achromobacter_xylosoxidans): Valine, leucine and isoleucine degradation
Organism: Achromobacter xylosoxidans
3 reactions and 7 genes.
The model file names no subsystems; reactions are grouped by the subsystem or pathway that their identifiers have in BiGG, VMH, KEGG or MetaCyc, so a group may be only a fragment of its pathway.

1. Methylcrotonoyl-CoA carboxylase, EC 6.4.1.4
   ATP + Bicarbonate + 3-Methylbut-2-enoyl-CoA → H+ + ADP + Phosphate + 3-Methylglutaconyl-CoA  (cytoplasm)
   Genes: G_OFQ40407__46__1 and G_OFQ40408__46__1

2. Methylglutaconyl-CoA hydratase, EC 4.2.1.18
   H2O + 3-Methylglutaconyl-CoA ⇌ Hydroxymethylglutaryl CoA  (cytoplasm)
   Genes: G_OFQ45086__46__1 or G_OFQ43671__46__1

3. 2-oxoisovalerate dehydrogenase (acylating; 4-methyl-2-oxopentaoate), EC 1.2.1, 1.2.1.25
   NAD+ + 4-Methyl-2-oxopentanoate + CoA ⇌ NADH + CO2 + Isovaleryl-CoA  (cytoplasm)
   Genes: G_OFQ44923__46__1 and G_OFQ44925__46__1 and G_OFQ44922__46__1 and G_OFQ44923__46__1

Genes: G_OFQ40407__46__1, G_OFQ40408__46__1, G_OFQ44923__46__1, G_OFQ44925__46__1, G_OFQ44922__46__1, G_OFQ45086__46__1, G_OFQ43671__46__1